# Cardiolipin Biosynthesis CL(13:0/i-13:0/a-15:0/i-24:0) (SMP0271578)

Organism: Mus musculus
Category: Metabolite Pathway / Metabolic

## Summary
Cardiolipin (CL) is an important component of the inner mitochondrial membrane where it constitutes about 20% of the total lipid composition. It is essential for the optimal function of numerous enzymes that are involved in mitochondrial energy metabolism (Wikipedia). Cardiolipin biosynthesis occurs mainly in the mitochondria, but there also exists an alternative synthesis route for CDP-diacylglycerol that takes place in the endoplasmic reticulum. This second route may supplement this pathway. All membrane-localized enzymes are coloured dark green in the image. First, dihydroxyacetone phosphate (or glycerone phosphate) from glycolysis is used by the cytosolic enzyme glycerol-3-phosphate dehydrogenase [NAD(+)] to synthesize sn-glycerol 3-phosphate. Second, the mitochondrial outer membrane enzyme glycerol-3-phosphate acyltransferase esterifies an acyl-group to the sn-1 position of sn-glycerol 3-phosphate to form 1-acyl-sn-glycerol 3-phosphate (lysophosphatidic acid or LPA). Third, the enzyme 1-acyl-sn-glycerol-3-phosphate acyltransferase converts LPA into phosphatidic acid (PA or 1,2-diacyl-sn-glycerol 3-phosphate) by esterifying an acyl-group to the sn-2 position of the glycerol backbone. PA is then transferred to the inner mitochondrial membrane to continue cardiolipin synthesis. Fourth, magnesium-dependent phosphatidate cytidylyltransferase catalyzes the conversion of PA into CDP-diacylglycerol. Fifth, CDP-diacylglycerol--glycerol-3-phosphate 3-phosphatidyltransferase synthesizes phosphatidylglycerophosphate (PGP). Sixth, phosphatidylglycerophosphatase and protein-tyrosine phosphatase dephosphorylates PGP to form phosphatidylglycerol (PG). Last, cardiolipin synthase catalyzes the synthesis of cardiolipin by transferring a phosphatidyl group from a second CDP-diacylglycerol to PG. It requires a divalent metal cation cofactor.

## References
PMID 3027100, PMID 3755721, PMID 3015943, PMID 1721057, PMID 16682971, PMID 16141072